AGORA2 Streptococcus pneumoniae 7533 05: Cell wall biosynthesis
Organism: Streptococcus pneumoniae 7533 05
52 reactions and 20 genes.

1. CDP-glycerol polyglycerophosphate glycerophosphotransferase
   N-Acetyl-beta-D-mannosaminyl-1,4-N-acetyl-D- glucosaminyldiphosphoundecaprenol + 45 CDPglycerol <=> 45 CMP + 45 H+ + Prenol-45n teichoic acid  (cytosol)

2. D-alanine-polyphosphoribitol ligase
   45 D-alanine + 45 ATP + Prenol-45n teichoic acid => 45 AMP + 45 H2O + 45 Diphosphate + Prenol-45n teichoic acid-alanine substituted  (cytosol)
   Genes: CN20_RS13520 and CN20_RS13525 and CN20_RS13530 and CN20_RS13535

3. Teichoic acid D-alanine substituted export
   Peptidoglycan polymer (n-1 subunits) + Prenol-45n teichoic acid-alanine substituted <=> glycerol teichoic acid (n=45), linked, D-ala substituted + Undecaprenyl phosphate  (cytosol)

4. UDP-N-acetylglucosamine:undecaprenylphosphate N-acetylglucosamine -1-phosphate transferase, EC 2.7.8.33
   UDP-N-acetyl-alpha-D-glucosamine(2-) + Undecaprenyl phosphate => UMP + Undecaprenyl diphospho N-acetyl-glucosamine  (cytosol)

5. Minor teichoic acid synthesis (n=30)
   H2O + 30 UDP-N-acetyl-D-galactosamine(2-) + 30 UDPglucose <=> minor teichoic acid (acetylgalactosamine glucose phosphate, n=30) + 30 UDP + 30 UMP  (cytosol)

6. phospho-N-acetylmuramoyl-pentapeptide-transferase (gamma-glutamate), EC 2.7.8.13
   UDP-N-acetylmuramoyl-L-alanyl-gamma-D-glutamyl-L-lysyl-D-alanyl-D-alanine + Undecaprenyl phosphate => Undecaprenyl-diphospho-N-acetylmuramoyl-L-alanyl-gamma-D-glutamyl-L-lysyl-D-alanyl-D-alanine + UMP  (cytosol)
   Genes: CN20_RS05155

7. UDP-N-acetylglucosamine-N-acetylmuramyl-(pentapeptide)pyrophosphoryl-undecaprenol N-acetylglucosamine transferase, EC 2.4.1.227
   Undecaprenyl-diphospho-N-acetylmuramoyl-L-alanyl-gamma-D-glutamyl-L-lysyl-D-alanyl-D-alanine + UDP-N-acetyl-alpha-D-glucosamine(2-) => H+ + Undecaprenyl-diphospho-N-acetylmuramoyl-(N-acetylglucosamine)-L-alanyl-gamma-D-glutamyl-L-lysyl-D-alanyl-D-alanine + UDP  (cytosol)
   Genes: CN20_RS06655

8. glutamine synthetase (uaaGgla), EC 6.3.1.2
   ATP + Ammonium + Undecaprenyl-diphospho-N-acetylmuramoyl-(N-acetylglucosamine)-L-alanyl-gamma-D-glutamyl-L-lysyl-D-alanyl-D-alanine => ADP + H+ + phosphate + Undecaprenyl-diphospho-N-acetylmuramoyl-(N-acetylglucosamine)-L-alanyl-D-isoglutaminyl-L-lysyl-D-alanyl-D-alanine  (cytosol)
   Genes: CN20_RS05865

9. phospho-N-acetylmuramoyl-pentapeptide-transferase (meso-2,6-diaminopimelate), EC 2.7.8.13
   Undecaprenyl phosphate + UDP-N-acetylmuramoyl-L-alanyl-D-glutamyl-meso-2,6-diaminopimeloyl-D-alanyl-D-alanine => Undecaprenyl-diphospho-N-acetylmuramoyl-L-alanyl-D-glutamyl-meso-2,6-diaminopimeloyl-D-alanyl-D-alanine + UMP  (cytosol)
   Genes: CN20_RS05155

10. UDP-N-acetylglucosamine-N-acetylmuramyl-(pentapeptide)pyrophosphoryl-undecaprenol N-acetylglucosamine transferase, EC 2.4.1.227
   UDP-N-acetyl-alpha-D-glucosamine(2-) + Undecaprenyl-diphospho-N-acetylmuramoyl-L-alanyl-D-glutamyl-meso-2,6-diaminopimeloyl-D-alanyl-D-alanine => H+ + Undecaprenyl-diphospho-N-acetylmuramoyl-(N-acetylglucosamine)-L-ala-D-glu-meso-2,6-diaminopimeloyl-D-ala-D-ala + UDP  (cytosol)
   Genes: CN20_RS06655

11. glutamine synthetase (uaagmda), EC 6.3.1.2
   ATP + Ammonium + Undecaprenyl-diphospho-N-acetylmuramoyl-(N-acetylglucosamine)-L-ala-D-glu-meso-2,6-diaminopimeloyl-D-ala-D-ala => ADP + H+ + phosphate + Undecaprenyl-diphospho-N-acetylmuramoyl-(N-acetylglucosamine)-L-alanyl-D-glutaminyl-meso-2,6-diaminopimeloyl-D-alanyl-D-alanine  (cytosol)
   Genes: CN20_RS05865

12. Peptidoglycan subunit synthesis
   Peptidoglycan polymer (n-1 subunits) + H+ + Undecaprenyl-diphospho-N-acetylmuramoyl-(N-acetylglucosamine)-L-ala-D-glu-meso-2,6-diaminopimeloyl-D-ala-D-ala => Peptidoglycan polymer (n subunits) + CO2 + Undecaprenyl diphosphate  (cytosol)
   Genes: CN20_RS12650 or CN20_RS05285 or CN20_RS13155

13. undecaprenyl-diphosphatase, EC 3.6.1.27
   H2O + Undecaprenyl diphosphate => H+ + phosphate + Undecaprenyl phosphate  (cytosol)
   Genes: CN20_RS05665

14. Teichoic acid glucose substituted export
   Peptidoglycan polymer (n-1 subunits) + Prenol-45n teichoic acid-glucose substituted <=> glycerol teichoic acid (n=45), linked, glucose substituted + Undecaprenyl phosphate  (cytosol)

15. Teichoic acid unsubstituted export
   Peptidoglycan polymer (n-1 subunits) + Prenol-45n teichoic acid <=> glycerol teichoic acid (n=45), linked, unsubstituted + Undecaprenyl phosphate  (cytosol)

16. Polyglycerol-phosphate alpha-glucosyltransferase
   Prenol-45n teichoic acid + 45 UDPglucose <=> 45 H+ + Prenol-45n teichoic acid-glucose substituted + 45 UDP  (cytosol)

17. glucosamine-1-phosphate N-acetyltransferase, EC 2.3.1.157
   Acetyl-CoA + D-Glucosamine 1-phosphate => N-Acetyl-D-glucosamine 1-phosphate + CoA + H+  (cytosol)
   Genes: 760872.3.953_5_4.peg

18. glutamine synthetase (uaaAgld), EC 6.3.1.2
   ATP + Ammonium + Undecaprenyl-diphospho-N-acetylmuramoyl-(N-acetylglucosamine)-L-alanyl-D-glutamyl-L-lysyl-D-alanyl-D-alanine => ADP + H+ + phosphate + Undecaprenyl-diphospho-N-acetylmuramoyl-(N-acetylglucosamine)-L-alanyl-D-glutaminyl-L-lysyl-D-alanyl-D-alanine  (cytosol)
   Genes: CN20_RS05865

19. Hexadecanoyl(palmitoyl)-glycerol-3-phosphate O-acyltransferase
   Glycerol 3-phosphate + fa6coa,Iso-C16:0 CoA Isohexadecanoyl-CoA <=> 1-hexadecanoyl-sn-glycerol 3-phosphate + CoA  (cytosol)
   Genes: CN20_RS07365 and CN20_RS03775

20. isoheptadecanoyl-UDP-glucosyltransferase (monoglucosyl)
   1,2-Diisoheptadecanoyl-sn-glycerol + UDPglucose <=> H+ + Monoglucosyl-1,2 diisoheptadecanoylglycerol + UDP  (cytosol)

21. isoheptadecanoyl-UDP-glucosyltransferase (diglucosyl)
   Monoglucosyl-1,2 diisoheptadecanoylglycerol + UDPglucose <=> Diglucosyl-1,2 diisoheptadecanoylglycerol + H+ + UDP  (cytosol)

22. isoheptadecanoyl-lipoteichoic acid synthesis (n=24), linked, unsubstituted, EC 2.7.8.12
   24 CDPglycerol + Diglucosyl-1,2 diisoheptadecanoylglycerol <=> 24 CMP + 24 H+ + Isoheptadecanoyllipoteichoic acid (n=24), linked, unsubstituted  (cytosol)

23. Isoheptadecanoyl-lipoteichoic acid synthesis n=24 linked glucose substituted
   Isoheptadecanoyllipoteichoic acid (n=24), linked, unsubstituted + 24 UDPglucose <=> 24 H+ + Isoheptadecanoyllipoteichoic acid (n=24), linked, glucose substituted + 24 UDP  (cytosol)

24. Isoheptadecanoyl-lipoteichoic acid synthesis n=24 unlinked D-alanine substituted
   24 D-alanine + 24 ATP + Isoheptadecanoyllipoteichoic acid (n=24), linked, unsubstituted => 24 AMP + 24 H2O + Isoheptadecanoyllipoteichoic acid (n=24), linked, D-alanine substituted + 24 Diphosphate  (cytosol)
   Genes: CN20_RS13520

25. isoheptadecanoyl-lipoteichoic acid synthesis (n=24), linked, N-acetylglucosamine substituted, EC 2.7.8.-
   Isoheptadecanoyllipoteichoic acid (n=24), linked, unsubstituted + 24 UDP-N-acetyl-alpha-D-glucosamine(2-) <=> 24 H+ + Isoheptadecanoyllipoteichoic acid (n=24), linked, N-acetyl-D-glucosamine + 24 UDP  (cytosol)

26. phosphoglucosamine mutase, EC 5.4.2.10
   D-Glucosamine 1-phosphate <=> D-Glucosamine 6-phosphate  (cytosol)
   Genes: 760872.3.1456_3.peg

27. Stearoyl-glycerol-3-phosphate O-acyltransferase
   Glycerol 3-phosphate + Stearoyl-CoA (n-C18:0CoA) => 1-octadecanoyl-sn-glycerol 3-phosphate + CoA  (cytosol)
   Genes: CN20_RS03775 and CN20_RS07365

28. Stearoyl-UDP-glucosyltransferase monoglucosyl
   1,2-Diacyl-sn-glycerol (dioctadecanoyl, n-C18:0) + UDPglucose => H+ + Monoglucosyl-1,2 distearoylglycerol + UDP  (cytosol)

29. Stearoyl-UDP-glucosyltransferase diglucosyl
   Monoglucosyl-1,2 distearoylglycerol + UDPglucose => Diglucosyl-1,2 distearoylglycerol + H+ + UDP  (cytosol)

30. stearoyl-lipoteichoic acid synthesis (n=24), linked, unsubstituted, EC 2.7.8.12
   24 CDPglycerol + Diglucosyl-1,2 distearoylglycerol <=> 24 CMP + 24 H+ + Stearoyllipoteichoic acid (n=24), linked, unsubstituted  (cytosol)

31. Stearoyl-lipoteichoic acsd synthesis n=24 linked glucose substituted
   Stearoyllipoteichoic acid (n=24), linked, unsubstituted + 24 UDPglucose <=> 24 H+ + Stearoyllipoteichoic acid (n=24), linked, glucose substituted + 24 UDP  (cytosol)

32. Stearoyl-lipoteichoic acid synthesis n=24 unlinked D-alanine substituted
   24 D-alanine + 24 ATP + Stearoyllipoteichoic acid (n=24), linked, unsubstituted => 24 AMP + 24 H2O + 24 Diphosphate + Stearoyllipoteichoic acid (n=24), linked, D-alanine substituted  (cytosol)
   Genes: CN20_RS13520

33. stearoyl-lipoteichoic acid synthesis (n=24), linked, N-acetylglucosamine substituted, EC 2.7.8.-
   Stearoyllipoteichoic acid (n=24), linked, unsubstituted + 24 UDP-N-acetyl-alpha-D-glucosamine(2-) <=> 24 H+ + Stearoyllipoteichoic acid (n=24), linked, N-acetyl-D-glucosamine + 24 UDP  (cytosol)

34. Tetradecanoyl-CoA(myristoyl)-glycerol-3-phosphate O-acyltransferase
   Glycerol 3-phosphate + Tetradecanoyl-CoA (n-C14:0CoA) <=> 1-tetradecanoyl-sn-glycerol 3-phosphate + CoA  (cytosol)
   Genes: CN20_RS03775 and CN20_RS07365

35. DTDP-4-Dehydrorhamnose 3, 5-Epimerase, EC 5.1.3.13
   dTDP-4-dehydro-6-deoxy-alpha-D-glucose(2-) => dTDP-4-dehydro-6-deoxy-L-mannose(2-)  (cytosol)
   Genes: CN20_RS05255

36. anteisoheptadecanoyl-lipoteichoic acid synthesis (n=24), linked, unsubstituted, EC 2.7.8.12
   24 CDPglycerol + Diglucosyl-1,2 dianteisoheptadecanoylglycerol <=> Anteisoheptadecanoyllipoteichoic acid (n=24), linked, unsubstituted + 24 CMP + 24 H+  (cytosol)

37. Anteisoheptadecanoyl-lipoteichoic acid synthesis n=24 linked glucose substituted
   Anteisoheptadecanoyllipoteichoic acid (n=24), linked, unsubstituted + 24 UDPglucose <=> Anteisoheptadecanoyllipoteichoic acid (n=24), linked, glucose substituted + 24 H+ + 24 UDP  (cytosol)

38. Anteisoheptadecanoyl-lipoteichoic acid synthesis n=24 unlinked D-alanine substituted
   Anteisoheptadecanoyllipoteichoic acid (n=24), linked, unsubstituted + 24 D-alanine + 24 ATP => Anteisoheptadecanoyllipoteichoic acid (n=24), linked, D-alanine substituted + 24 AMP + 24 H2O + 24 Diphosphate  (cytosol)
   Genes: CN20_RS13520

39. anteisoheptadecanoyl-lipoteichoic acid synthesis (n=24), linked, N-acetylglucosamine substituted, EC 2.7.8.-
   Anteisoheptadecanoyllipoteichoic acid (n=24), linked, unsubstituted + 24 UDP-N-acetyl-alpha-D-glucosamine(2-) <=> Anteisoheptadecanoyllipoteichoic acid (n=24), linked, N-acetyl-D-glucosamine + 24 H+ + 24 UDP  (cytosol)

40. Myristoyl-lipoteichoic acid synthesis n=24 unlinked D-alanine substituted
   24 D-alanine + 24 ATP + Myristoyllipoteichoic acid (n=24), linked, unsubstituted => 24 AMP + 24 H2O + Myristoyllipoteichoic acid (n=24), linked, D-alanine substituted + 24 Diphosphate  (cytosol)
   Genes: CN20_RS13520

41. Palmitoyl-lipoteichoic acid synthesis n=24 unlinked D-alanine substituted
   24 D-alanine + 24 ATP + Palmitoyllipoteichoic acid (n=24), linked, unsubstituted => 24 AMP + 24 H2O + Palmitoyllipoteichoic acid (n=24), linked, D-alanine substituted + 24 Diphosphate  (cytosol)
   Genes: CN20_RS13520

42. Anteisopentadecanoyl-lipoteichoic acid synthesis n=24 unlinked D-alanine substituted
   Anteisopentadecanoyllipoteichoic acid (n=24), linked, unsubstituted + 24 D-alanine + 24 ATP => Anteisopentadecanoyllipoteichoic acid (n=24), linked, D-alanine substituted + 24 AMP + 24 H2O + 24 Diphosphate  (cytosol)
   Genes: CN20_RS13520

43. Isotetradecanoyl-lipoteichoic acid synthesis n=24 unlinked D-alanine substituted
   24 D-alanine + 24 ATP + Isotetradecanoyllipoteichoic acid (n=24), linked, unsubstituted => 24 AMP + 24 H2O + Isotetradecanoyllipoteichoic acid (n=24), linked, D-alanine substituted + 24 Diphosphate  (cytosol)
   Genes: CN20_RS13520

44. Isopentadecanoyl-lipoteichoic acid synthesis n=24 unlinked D-alanine substituted
   24 D-alanine + 24 ATP + Isopentadecanoyllipoteichoic acid (n=24), linked, unsubstituted => 24 AMP + 24 H2O + Isopentadecanoyllipoteichoic acid (n=24), linked, D-alanine substituted + 24 Diphosphate  (cytosol)
   Genes: CN20_RS13520

45. Isohexadecanoyl-lipoteichoic acid synthesis n=24 unlinked D-alanine substituted
   24 D-alanine + 24 ATP + Isohexadecanoyllipoteichoic acid (n=24), linked, unsubstituted => 24 AMP + 24 H2O + Isohexadecanoyllipoteichoic acid (n=24), linked, D-alanine substituted + 24 Diphosphate  (cytosol)
   Genes: CN20_RS13520

46. UDP-N-acetylenolpyruvoylglucosamine reductase, EC 1.1.1.158
   H+ + NADPH + UDP-N-acetyl-3-O-(1-carboxyvinyl)-D-glucosamine => NADP+ + UDP-N-acetylmuramate  (cytosol)
   Genes: CN20_RS09580

47. UDP-N-acetylmuramoyl-L-alanine synthetase, EC 6.3.2.8
   L-alanine + ATP + UDP-N-acetylmuramate => ADP + H+ + phosphate + UDP-N-acetylmuramoyl-L-alanine  (cytosol)
   Genes: CN20_RS10165

48. UDP-N-acetylmuramoyl-L-alanyl-D-glutamate synthetase, EC 6.3.2.9
   ATP + D-Glutamate + UDP-N-acetylmuramoyl-L-alanine => ADP + H+ + phosphate + UDP-N-acetylmuramoyl-L-alanyl-D-glutamate  (cytosol)
   Genes: CN20_RS06650

49. UDP-N-acetylmuramoyl-L-alanyl-D-glutamyl-meso-2,6-diaminopimelate synthetase, EC 6.3.2.13
   meso-2,6-Diaminoheptanedioate + ATP + UDP-N-acetylmuramoyl-L-alanyl-D-glutamate => ADP + H+ + phosphate + UDP-N-acetylmuramoyl-L-alanyl-D-gamma-glutamyl-meso-2,6-diaminopimelate  (cytosol)

50. UDP-N-acetylmuramoyl-L-alanyl-D-glutamyl-meso-2,6-diaminopimeloyl-D-alanyl-D-alanine synthetase, EC 6.3.2.15
   D-Alanyl-D-alanine + ATP + UDP-N-acetylmuramoyl-L-alanyl-D-gamma-glutamyl-meso-2,6-diaminopimelate => ADP + H+ + phosphate + UDP-N-acetylmuramoyl-L-alanyl-D-glutamyl-meso-2,6-diaminopimeloyl-D-alanyl-D-alanine  (cytosol)

51. Undecaprenyl diphosphate synthase, EC 2.5.1.31
   Farnesyl diphosphate + 8 Isopentenyl diphosphate => 8 Diphosphate + Undecaprenyl diphosphate  (cytosol)
   Genes: CN20_RS04865

52. URFGTT, EC 2.1.1.-
   2-Octaprenyl-6-methoxy-1,4-benzoquinone + S-Adenosyl-L-methionine => 2-Octaprenyl-3-methyl-6-methoxy-1,4-benzoquinone + S-Adenosyl-L-homocysteine + H+  (cytosol)